One subsystem of KBase model GCF_000284255.1, a genome-scale metabolic model of Rubrivivax gelatinosus IL144: 18 reactions and 14 genes.
The model file names no subsystems; reactions are grouped by the subsystem or pathway that their identifiers have in BiGG, VMH, KEGG or MetaCyc, so a group may be only a fragment of its pathway.

- H2O + Phosphoenolpyruvate + D-Arabinose5-phosphate => Phosphate + 3-Deoxy-D-manno-octulosonate8-phosphate in the cytosol. phosphoenolpyruvate:D-arabinose-5-phosphate C-(1-carboxyvinyl)transferase (phosphate-hydrolysing, 2-carboxy-2-oxoethyl-forming) (EC 2.5.1.55, 4.1.2.16), encoded by RGE_RS07375.
- H2O + 3-Deoxy-D-manno-octulosonate8-phosphate => Phosphate + KDO in the cytosol. 3-Deoxy-D-manno-octulosonate-8-phosphate 8-phosphohydrolase (EC 3.1.3.45), encoded by RGE_RS22920.
- CTP + KDO => PPi + H+ + CMP-KDO in the cytosol. CTP:3-deoxy-D-manno-octulosonate cytidylyltransferase (EC 2.7.7.38), encoded by RGE_RS15585.
- CMP-KDO + KDO-lipid IV(A) <=> CMP + H+ + kdo2-lipid iva in the cytosol. CMP-3-deoxy-D-manno-oct-2-ulosonate:(KDO)-lipid IVA 3-deoxy-D-manno-oct-2-ulosonate transferase (EC 2.4.99.13), encoded by RGE_RS17105.
- kdo2-lipid iva + Dodecanoyl-ACP => Lauroyl-KDO2-lipid IV(A) + ACP in the cytosol. Endotoxin Synthesis (lauroyl transferase) (EC 2.3.1.-, 2.3.1.241), encoded by RGE_RS02520 and RGE_RS02525.
- Lauroyl-KDO2-lipid IV(A) + Myristoyl-ACP => kdo2-lipid a + ACP in the cytosol. Endotoxin Synthesis (myristoyl transferase) (EC 2.3.1.-), no gene assigned.
- CMP-KDO + Lipid IV(A) <=> CMP + H+ + KDO-lipid IV(A) in the cytosol. CMP-3-deoxy-D-manno-oct-2-ulosonate:lipid IVA 3-deoxy-D-manno-oct-2-ulosonate transferase (EC 2.4.99.12), encoded by RGE_RS17105.
- UDP-N-acetylglucosamine + H+ + HMA => UDP-3-O-(beta-hydroxymyristoyl)-N-acetylglucosamine + ACP in the cytosol. (R)-3-Hydroxytetradecanoly-[acyl-carrier-protein]:UDP-N-acetyl-glucosamine 3-O-(3-hydroxytetradecanoyl)transferase (EC 2.3.1.129), encoded by RGE_RS13255.
- H2O + UDP-3-O-(beta-hydroxymyristoyl)-N-acetylglucosamine <=> Acetate + UDP-3-O-(beta-hydroxymyristoyl)-D-glucosamine in the cytosol. UDP-3-O-[(3R)-3-hydroxymyristoyl]-N-acetylglucosamine amidohydrolase (EC 3.5.1.108), encoded by RGE_RS04940.
- UDP-3-O-(beta-hydroxymyristoyl)-D-glucosamine + HMA => UDP-2,3-bis(3-hydroxytetradecanoyl)glucosamine + ACP in the cytosol. (3R)-3-hydroxymyristoyl-[acyl-carrier protein]:UDP-3-O-[(3R)-3-hydroxymyristoyl]-alpha-D-glucosamine N-acetyltransferase (EC 2.3.1.191), encoded by RGE_RS13265.
- UDP-2,3-bis(3-hydroxytetradecanoyl)glucosamine + Lipid X <=> UDP + Lipid A disaccharide in the cytosol. UDP-2,3-bis(3-hydroxytetradecanoyl)glucosamine:2,3-bis-(3-hydroxytetradecanoyl)-alpha-D-glucosaminyl-1-phosphate 2,3-bis(3-hydroxytetradecanoyl)-glucosaminyltransferase (EC 2.4.1.182), encoded by RGE_RS13250.
- ATP + Lipid A disaccharide <=> ADP + H+ + Lipid IV(A) in the cytosol. ATP:2,3,2',3'-tetrakis(3-hydroxytetradecanoyl)-D-glucosaminyl-beta-D-1,6-glucosaminyl-alpha-phosphate 4-O'-phosphotransferase (EC 2.7.1.130), encoded by RGE_RS15575.
- H2O + UDP-2,3-bis(3-hydroxytetradecanoyl)glucosamine => 2 H+ + UMP + Lipid X in the cytosol. UDP-2,3-bis[(3R)-3-hydroxymyristoyl]-alpha-D-glucosamine 2,3-bis[(3R)-3-hydroxymyristoyl]-beta-D-glucosaminyl 1-phosphate phosphohydrolase (EC 3.6.1.54), encoded by RGE_RS15425.
- Sedoheptulose7-phosphate => D-Glycero-D-manno-heptose7-phosphate in the cytosol. D-glycero-beta-D-manno-heptose-7-phosphate aldose-ketose-isomerase (EC 5.3.1.28), no gene assigned.
- ATP + D-Glycero-D-manno-heptose7-phosphate => ADP + H+ + D-Glycero-D-manno-heptose1-7-bisphosphate in the cytosol. ATP:D-glycero-beta-D-manno-heptose 7-phosphate 1-phosphotransferase (EC 2.7.1.167), no gene assigned.
- H2O + D-Glycero-D-manno-heptose1-7-bisphosphate => Phosphate + D-Glycero-D-manno-heptose1-phosphate in the cytosol. D-glycero-beta-D-manno-heptose 1,7-bisphosphate 7-phosphohydrolase (EC 3.1.3.82), encoded by RGE_RS12110 and RGE_RS06745.
- ATP + D-Glycero-D-manno-heptose1-phosphate => PPi + ADP-D-glycero-D-manno-heptose in the cytosol. ATP:D-glycero-beta-D-manno-heptose 1-phosphate adenylyltransferase (EC 2.7.7.70), no gene assigned.
- ADP-D-glycero-D-manno-heptose => ADP-L-glycero-D-manno-heptose in the cytosol. ADP-D-glycero-D-manno-heptose 6-epimerase (EC 5.1.3.20), no gene assigned.

Genes: RGE_RS15575, RGE_RS07375, RGE_RS22920, RGE_RS12110, RGE_RS06745, RGE_RS13250, RGE_RS13265, RGE_RS04940, RGE_RS15585, RGE_RS02520, RGE_RS02525, RGE_RS17105, RGE_RS13255, RGE_RS15425

Subsystem: Lipopolysaccharide biosynthesis